Purine metabolism (De novo) in an organism or community that the file does not name
Subsystem of SRR9275288.asm1 (Gibbons-Lab/2021_microbiome_course_data), a genome-scale metabolic model of an organism or community that the file does not name. It holds 3 reactions and 4 genes.
The model file names no subsystems; reactions are grouped by the subsystem or pathway that their identifiers have in BiGG, VMH, KEGG or MetaCyc, so a group may be only a fragment of its pathway.

- ATP + Glycine + 5-Phospho-beta-D-ribosylamine <=> ADP + N1-(5-Phospho-D-ribosyl)glycinamide + H+ + Phosphate in the cytosol. Phosphoribosylamine---glycine ligase (EC 6.3.4.13), encoded by k141_23_157. KEGG R04144; MetaNetX MNXR103139.
- ATP + 2-(Formamido)-N1-(5-phospho-D-ribosyl)acetamidine => ADP + 5-amino-1-(5-phospho-D-ribosyl)imidazole + Phosphate + H+ in the cytosol. Phosphoribosylformylglycinamidine cyclo-ligase (EC 6.3.3.1), encoded by k141_23_156. Rhea 23032, 23033; MetaNetX MNXR138720.
- 5-amino-1-(5-phospho-D-ribosyl)imidazole + ATP + CO2 + H2O => 5-amino-1-(5-phospho-D-ribosyl)imidazole-4-carboxylate + ADP + 2 H+ + Phosphate in the cytosol. Phosphoribosylaminoimidazole carboxylase  ATP dependent, encoded by k141_23_160 and k141_23_161. MetaNetX MNXR95643.

Genes: k141_23_160, k141_23_161, k141_23_157, k141_23_156